Cofactor and Prosthetic Group Biosynthesis in an organism or community that the file does not name
Subsystem of GCF_009876375.1 (pascalaldo/bigg_models_data), a genome-scale metabolic model of an organism or community that the file does not name. It holds 85 reactions and 77 genes.
The model file names no subsystems; reactions are grouped by the subsystem or pathway that their identifiers have in BiGG, VMH, KEGG or MetaCyc, so a group may be only a fragment of its pathway.

1. 4-amino-4-deoxychorismate synthase, EC 2.6.1.85
   Chorismate + L-Glutamine -> 4-amino-4-deoxychorismate + L-Glutamate  (cytosol)
   Genes: CLOINNGCF_009876375_05420
   Rhea 11672, 11673; KEGG R01716; MetaNetX MNXR95440

2. 4-aminobenzoate synthase, EC 4.1.3.38
   4-amino-4-deoxychorismate -> 4-Aminobenzoate + H+ + Pyruvate  (cytosol)
   Genes: CLOINNGCF_009876375_00545
   Rhea 16201, 16202; KEGG R05553; MetaNetX MNXR95436

3. 1-deoxy-D-xylulose 5-phosphate synthase, EC 2.2.1.7
   Glyceraldehyde 3-phosphate + H+ + Pyruvate -> CO2 + 1-deoxy-D-xylulose 5-phosphate  (cytosol)
   Genes: CLOINNGCF_009876375_09895
   Rhea 12605, 12606; KEGG R05636; MetaNetX MNXR97831

4. 1-deoxy-D-xylulose reductoisomerase, EC 1.1.1.267
   1-deoxy-D-xylulose 5-phosphate + H+ + NADPH -> 2-C-methyl-D-erythritol 4-phosphate + NADP+  (cytosol)
   Genes: CLOINNGCF_009876375_09435
   Rhea 13717, 13718; KEGG R05688; MetaNetX MNXR97830

5. 2-C-methyl-D-erythritol 4-phosphate cytidylyltransferase, EC 2.7.7.60
   2-C-methyl-D-erythritol 4-phosphate + CTP + H+ -> 4-(cytidine 5'-diphospho)-2-C-methyl-D-erythritol + Diphosphate  (cytosol)
   Genes: CLOINNGCF_009876375_13620
   Rhea 13429, 13430; KEGG R05633; MetaNetX MNXR96807

6. 4-(cytidine 5'-diphospho)-2-C-methyl-D-erythritol kinase, EC 2.7.1.148
   4-(cytidine 5'-diphospho)-2-C-methyl-D-erythritol + ATP -> 2-phospho-4-(cytidine 5'-diphospho)-2-C-methyl-D-erythritol + ADP + H+  (cytosol)
   Genes: CLOINNGCF_009876375_13740
   Rhea 18437, 18438; KEGG R05634; MetaNetX MNXR96558

7. 2-C-methyl-D-erythritol 2,4-cyclodiphosphate synthase, EC 4.6.1.12
   2-phospho-4-(cytidine 5'-diphospho)-2-C-methyl-D-erythritol -> 2-C-methyl-D-erythritol 2,4-cyclodiphosphate + CMP  (cytosol)
   Genes: CLOINNGCF_009876375_18690
   Rhea 23864, 23865; KEGG R05637; MetaNetX MNXR101424

8. 2C-methyl-D-erythritol 2,4 cyclodiphosphate dehydratase
   2-C-methyl-D-erythritol 2,4-cyclodiphosphate + NADH -> 1-hydroxy-2-methyl-2-(E)-butenyl 4-diphosphate + H2O + NAD+  (cytosol)
   Genes: CLOINNGCF_009876375_14885
   MetaNetX MNXR101448

9. 1-hydroxy-2-methyl-2-(E)-butenyl 4-diphosphate reductase (dmpp), EC 1.17.1.2
   1-hydroxy-2-methyl-2-(E)-butenyl 4-diphosphate + H+ + NADH -> Dimethylallyl diphosphate + H2O + NAD+  (cytosol)
   Genes: CLOINNGCF_009876375_09515 or CLOINNGCF_009876375_14865
   MetaNetX MNXR97524

10. Dimethylallyltranstransferase, EC 2.5.1.1
   Dimethylallyl diphosphate + Isopentenyl diphosphate -> Geranyl diphosphate + Diphosphate  (cytosol)
   Genes: CLOINNGCF_009876375_09890
   Rhea 22408, 22409; KEGG R01658; MetaNetX MNXR97512

11. Geranyltranstransferase, EC 2.5.1.10
   Geranyl diphosphate + Isopentenyl diphosphate -> Farnesyl diphosphate + Diphosphate  (cytosol)
   Genes: CLOINNGCF_009876375_09890
   Rhea 19361, 19362; KEGG R02003; MetaNetX MNXR99634

12. Octaprenyl pyrophosphate synthase, EC 2.5.1.90
   Farnesyl diphosphate + 5 Isopentenyl diphosphate -> All-trans-Octaprenyl diphosphate + 5 Diphosphate  (cytosol)
   Rhea 27798, 27799; KEGG R09248; MetaNetX MNXR102153

13. Undecaprenyl diphosphate synthase, EC 2.5.1.31
   Farnesyl diphosphate + 8 Isopentenyl diphosphate + H+ -> 8 Diphosphate + Undecaprenyl diphosphate  (cytosol)
   Genes: CLOINNGCF_009876375_09425
   MetaNetX MNXR105043

14. Isopentenyl-diphosphate D-isomerase, EC 5.3.3.2
   Isopentenyl diphosphate <-> Dimethylallyl diphosphate  (cytosol)
   Genes: CLOINNGCF_009876375_02140
   Rhea 23284, 23285; KEGG R01123; MetaNetX MNXR100796

15. 1-hydroxy-2-methyl-2-(E)-butenyl 4-diphosphate reductase (ipdp), EC 1.17.1.2
   1-hydroxy-2-methyl-2-(E)-butenyl 4-diphosphate + H+ + NADH -> H2O + Isopentenyl diphosphate + NAD+  (cytosol)
   Genes: CLOINNGCF_009876375_09515 or CLOINNGCF_009876375_14865
   MetaNetX MNXR100874

16. Thiazole phosphate synthesis
   ATP + L-Cysteine + 1-deoxy-D-xylulose 5-phosphate + L-Tyrosine -> 4-Hydroxy-benzyl alcohol + 4-Methyl-5-(2-phosphoethyl)-thiazole + L-Alanine + AMP + CO2 + H2O + H+ + Diphosphate  (cytosol)
   Genes: CLOINNGCF_009876375_02665 or CLOINNGCF_009876375_09255 or CLOINNGCF_009876375_12645 or CLOINNGCF_009876375_12780
   MetaNetX MNXR104858

17. Thiamine-phosphate diphosphorylase, EC 2.5.1.3
   2-Methyl-4-amino-5-hydroxymethylpyrimidine diphosphate + 4-Methyl-5-(2-phosphoethyl)-thiazole + H+ -> Diphosphate + Thiamin monophosphate  (cytosol)
   Genes: CLOINNGCF_009876375_02150
   Rhea 22328, 22329; KEGG R03223; MetaNetX MNXR104908

18. Thiamine-phosphate kinase, EC 2.7.4.16
   ATP + Thiamin monophosphate -> ADP + Thiamine diphosphate  (cytosol)
   Rhea 15913, 15914; KEGG R00617; MetaNetX MNXR104907

19. Acidphosphatase, EC 3.1.3.2
   2 H2O + Thiamine diphosphate -> H+ + 2 Phosphate + Thiamin  (cytosol)
   Genes: CLOINNGCF_009876375_03060
   MetaNetX MNXR138860

20. Dihydrofolate synthase, EC 6.3.2.12, 6.3.2.17
   ATP + Dihydropteroate + L-Glutamate -> ADP + 7,8-Dihydrofolate + H+ + Phosphate  (cytosol)
   Genes: CLOINNGCF_009876375_00930
   Rhea 23584, 23585; KEGG R02237; MetaNetX MNXR140043

21. Dihydrofolate reductase, EC 1.5.1.3
   7,8-Dihydrofolate + H+ + NADPH <-> NADP+ + 5,6,7,8-Tetrahydrofolate  (cytosol)
   Genes: CLOINNGCF_009876375_04710 or CLOINNGCF_009876375_09620 or CLOINNGCF_009876375_16030
   Rhea 15009, 15010; KEGG R00939; MetaNetX MNXR97401

22. Glutamyl-tRNA synthetase, EC 6.1.1.17, 6.1.1.24
   ATP + L-Glutamate + TRNA (Glu) -> AMP + L-Glutamyl-tRNA(Glu) + Diphosphate  (cytosol)
   Genes: CLOINNGCF_009876375_18435
   KEGG R05578; MetaNetX MNXR100295

23. Glutamyl-tRNA reductase, EC 1.2.1.70
   L-Glutamyl-tRNA(Glu) + H+ + NADPH -> L-Glutamate 1-semialdehyde + NADP+ + TRNA (Glu)  (cytosol)
   Genes: CLOINNGCF_009876375_08940
   KEGG R04109; MetaNetX MNXR100294

24. Glutamate-1-semialdehyde aminotransferase, EC 5.4.3.8
   L-Glutamate 1-semialdehyde <-> 5-Amino-4-oxopentanoate  (cytosol)
   Genes: CLOINNGCF_009876375_08960
   Rhea 14265, 14266; KEGG R02272; MetaNetX MNXR99850

25. Porphobilinogen synthase, EC 4.2.1.24
   2 5-Amino-4-oxopentanoate -> 2 H2O + H+ + Porphobilinogen  (cytosol)
   Genes: CLOINNGCF_009876375_08955
   Rhea 24064, 24065; KEGG R00036; MetaNetX MNXR103095

26. Hydroxymethylbilane synthase, EC 2.5.1.61, 4.3.1.8
   H2O + 4 Porphobilinogen -> Hydroxymethylbilane + 4 Ammonium  (cytosol)
   Rhea 13185, 13186; KEGG R00084; MetaNetX MNXR100658

27. Uroporphyrinogen-III synthase, EC 4.2.1.75
   Hydroxymethylbilane -> H2O + Uroporphyrinogen III  (cytosol)
   Genes: CLOINNGCF_009876375_08950
   Rhea 18965, 18966; KEGG R03165; MetaNetX MNXR105139

28. Uroporphyrinogen methyltransferase, EC 2.1.1.107
   2 S-Adenosyl-L-methionine + Uroporphyrinogen III -> 2 S-Adenosyl-L-homocysteine + Dihydrosirohydrochlorin + H+  (cytosol)
   Genes: CLOINNGCF_009876375_08950 or CLOINNGCF_009876375_08965
   Rhea 32459, 32460; KEGG R03194; MetaNetX MNXR105137

29. Sirohydrochlorin dehydrogenase (NAD), EC 1.3.1.76
   Dihydrosirohydrochlorin + NAD+ -> H+ + NADH + Sirohydrochlorin  (cytosol)
   Genes: CLOINNGCF_009876375_08965
   Rhea 15613, 15614; KEGG R03947; MetaNetX MNXR104373

30. Sirohydrochlorin ferrochelatase, EC 4.99.1.4
   Fe2+ + Sirohydrochlorin -> 3 H+ + Siroheme  (cytosol)
   Genes: CLOINNGCF_009876375_08965
   Rhea 24360, 24361; KEGG R02864; MetaNetX MNXR104375

31. Uroporphyrinogen decarboxylase (uroporphyrinogen III), EC 4.1.1.37
   4 H+ + Uroporphyrinogen III -> 4 CO2 + Coproporphyrinogen III  (cytosol)
   Genes: CLOINNGCF_009876375_00735
   Rhea 19865, 19866; KEGG R03197; MetaNetX MNXR105140

32. Coproporphyrinogen oxidase (O2 required), EC 1.3.3.3
   Coproporphyrinogen III + 2 H+ + O2 -> 2 CO2 + 2 H2O + Protoporphyrinogen IX  (cytosol)
   Genes: CLOINNGCF_009876375_09500
   Rhea 18257, 18258; KEGG R03220; MetaNetX MNXR96880

33. Protoporphyrinogen oxidase (aerobic), EC 1.3.3.4
   1.5 O2 + Protoporphyrinogen IX -> 3 H2O + Protoporphyrin  (cytosol)
   Genes: CLOINNGCF_009876375_11780 or CLOINNGCF_009876375_13965
   MetaNetX MNXR103128

34. Ferrochelatase, EC 4.99.1.1
   Fe2+ + Protoporphyrin -> 2 H+ + Protoheme  (cytosol)
   Rhea 22584, 22585; KEGG R00310; MetaNetX MNXR99471

35. Protoporphyrinogen oxidase (anaerobic), EC 1.3.3.4
   3 Fumarate + Protoporphyrinogen IX -> Protoporphyrin + 3 Succinate  (cytosol)
   Genes: CLOINNGCF_009876375_11780
   MetaNetX MNXR103130

36. Oxygen Independent coproporphyrinogen-III oxidase, EC 1.3.98.3, 1.3.99.22
   2 S-Adenosyl-L-methionine + Coproporphyrinogen III -> 2 CO2 + 2 5'-Deoxyadenosine + 2 L-Methionine + Protoporphyrinogen IX  (cytosol)
   Genes: CLOINNGCF_009876375_09500
   Rhea 15425, 15426; KEGG R06895; MetaNetX MNXR96881

37. 5'-deoxyadenosine nuclosidase
   5'-Deoxyadenosine + H2O -> 5'-deoxyribose + Adenine  (cytosol)
   Genes: CLOINNGCF_009876375_09115
   Rhea 29859, 29860; MetaNetX MNXR95069

38. O-Phospho-4-hydroxy-L-threonine:2-oxoglutarate aminotransferase, EC 2.6.1.52
   L-Glutamate + 2-Oxo-3-hydroxy-4-phosphobutanoate <-> 2-Oxoglutarate + O-Phospho-4-hydroxy-L-threonine  (cytosol)
   Genes: CLOINNGCF_009876375_21510
   Rhea 16573, 16574; KEGG R05085; MetaNetX MNXR102169

39. 2-succinyl-5-enolpyruvyl-6-hydroxy-3-cyclohexene-1-carboxylate synthase, EC 2.2.1.9
   2-Oxoglutarate + H+ + Isochorismate -> 2-succinyl-5-enolpyruvyl-6-hydroxy-3-cyclohexene-1-carboxylate + CO2  (cytosol)
   Rhea 25593, 25594; KEGG R08165; MetaNetX MNXR104329

40. 2-succinyl-6-hydroxy-2,4-cyclohexadiene 1-carboxylate synthase, EC 4.2.99.20
   2-succinyl-5-enolpyruvyl-6-hydroxy-3-cyclohexene-1-carboxylate -> 2-Succinyl-6-hydroxy-2,4-cyclohexadiene-1-carboxylate + Pyruvate  (cytosol)
   Rhea 25597, 25598; KEGG R08166; MetaNetX MNXR111742

41. 4-Hydroxy-L-threonine synthase, EC 4.2.3.1
   H2O + O-Phospho-4-hydroxy-L-threonine -> 4-Hydroxy-L-threonine + Phosphate  (cytosol)
   Genes: CLOINNGCF_009876375_10365
   Rhea 30659, 30660; KEGG R05086; MetaNetX MNXR95024

42. 4-Hydroxy-L-threonine kinase, EC 2.7.1
   4-Hydroxy-L-threonine + ATP -> ADP + H+ + O-Phospho-4-hydroxy-L-threonine  (cytosol)
   Rhea 28787, 28788; MetaNetX MNXR95023

43. S-adenosylmethione:2-demethylmenaquinone methyltransferase
   2-Demethylmenaquinone 8 + S-Adenosyl-L-methionine -> S-Adenosyl-L-homocysteine + H+ + Menaquinone 8  (cytosol)
   Genes: CLOINNGCF_009876375_15670
   MetaNetX MNXR95823

44. L-aspartate oxidase, EC 1.5.99
   L-Aspartate + Fumarate -> H+ + Iminoaspartate + Succinate  (cytosol)
   Genes: CLOINNGCF_009876375_18015
   Rhea 30043, 30044; MetaNetX MNXR96093

45. Quinolinate synthase, EC 2.5.1.72
   Dihydroxyacetone phosphate + Iminoaspartate -> 2 H2O + Phosphate + Quinolinate  (cytosol)
   Genes: CLOINNGCF_009876375_18010
   Rhea 25888, 25889; KEGG R04292; MetaNetX MNXR103400

46. Nicotinate-nucleotide diphosphorylase (carboxylating), EC 2.4.2.19
   2 H+ + 5-Phospho-alpha-D-ribose 1-diphosphate + Quinolinate -> CO2 + Nicotinate D-ribonucleotide + Diphosphate  (cytosol)
   Genes: CLOINNGCF_009876375_18020
   Rhea 12733, 12734; KEGG R03348; MetaNetX MNXR101980

47. 3,4-Dihydroxy-2-butanone-4-phosphate synthase, EC 4.1.99.12
   D-Ribulose 5-phosphate -> 3,4-dihydroxy-2-butanone 4-phosphate + Formate  (cytosol)
   Genes: CLOINNGCF_009876375_07050
   KEGG R07281; MetaNetX MNXR97178

48. Riboflavin synthase, EC 2.5.1.78, 2.5.1.9
   4-(1-D-Ribitylamino)-5-aminouracil + 3,4-dihydroxy-2-butanone 4-phosphate -> 6,7-Dimethyl-8-(1-D-ribityl)lumazine + 2 H2O + Phosphate  (cytosol)
   Genes: CLOINNGCF_009876375_07045 or CLOINNGCF_009876375_07055
   KEGG R04457; MetaNetX MNXR97501

49. Riboflavin synthase, EC 2.5.1.9
   2 6,7-Dimethyl-8-(1-D-ribityl)lumazine -> 4-(1-D-Ribitylamino)-5-aminouracil + Riboflavin C17H20N4O6  (cytosol)
   Genes: CLOINNGCF_009876375_07045
   Rhea 20772, 20773; KEGG R00066; MetaNetX MNXR103430

50. Riboflavin kinase, EC 2.7.1.26
   ATP + Riboflavin C17H20N4O6 -> ADP + FMN C17H19N4O9P + H+  (cytosol)
   Genes: CLOINNGCF_009876375_09850
   Rhea 14357, 14358; KEGG R00549; MetaNetX MNXR103429

51. FMN adenylyltransferase, EC 2.7.7.2
   ATP + FMN C17H19N4O9P + H+ -> FAD + Diphosphate  (cytosol)
   Genes: CLOINNGCF_009876375_09850
   Rhea 17237, 17238; KEGG R00161; MetaNetX MNXR95501

52. FMN reductase, EC 1.5.1.-, 1.5.1.38, 1.5.1.39
   FMN C17H19N4O9P + H+ + NADPH -> Reduced FMN + NADP+  (cytosol)
   Genes: CLOINNGCF_009876375_02480 or CLOINNGCF_009876375_08710
   Rhea 21624, 21625; KEGG R05706; MetaNetX MNXR99597

53. 2-dehydropantoate 2-reductase, EC 1.1.1.169
   2-Dehydropantoate + H+ + NADPH -> NADP+ + (R)-Pantoate  (cytosol)
   Genes: CLOINNGCF_009876375_15705 or CLOINNGCF_009876375_16285
   Rhea 16233, 16234; KEGG R02472; MetaNetX MNXR97779

54. Pantothenate synthase, EC 6.3.2.1
   Beta-Alanine + ATP + (R)-Pantoate -> AMP + H+ + (R)-Pantothenate + Diphosphate  (cytosol)
   Rhea 10912, 10913; KEGG R02473; MetaNetX MNXR102345

55. Pantothenate kinase, EC 2.7.1.33
   ATP + (R)-Pantothenate -> D-4'-Phosphopantothenate + ADP + H+  (cytosol)
   Genes: CLOINNGCF_009876375_08320 or CLOINNGCF_009876375_11370
   Rhea 16373, 16374; KEGG R03018; MetaNetX MNXR103050

56. Phosphopantothenate-cysteine ligase, EC 6.3.2.5
   D-4'-Phosphopantothenate + CTP + L-Cysteine -> N-((R)-4-Phosphopantothenoyl)-L-cysteine + CMP + H+ + Diphosphate  (cytosol)
   Genes: CLOINNGCF_009876375_08325
   Rhea 19397, 19398; KEGG R04231; MetaNetX MNXR103119

57. Phosphopantothenoylcysteine decarboxylase, EC 4.1.1.36
   N-((R)-4-Phosphopantothenoyl)-L-cysteine + H+ -> CO2 + Pantetheine 4'-phosphate  (cytosol)
   Genes: CLOINNGCF_009876375_08325
   Rhea 16793, 16794; KEGG R03269; MetaNetX MNXR103098

58. Pantetheine-phosphate adenylyltransferase, EC 2.7.7.3
   ATP + H+ + Pantetheine 4'-phosphate -> Dephospho-CoA + Diphosphate  (cytosol)
   Genes: CLOINNGCF_009876375_15175
   Rhea 19801, 19802; KEGG R03035; MetaNetX MNXR95892

59. Dephospho-CoA kinase, EC 2.7.1.24
   ATP + Dephospho-CoA -> ADP + CoA + H+  (cytosol)
   Genes: CLOINNGCF_009876375_15120
   Rhea 18245, 18246; KEGG R00130; MetaNetX MNXR97762

60. Erythrose 4-phosphate dehydrogenase, EC 1.2.1.72
   D-Erythrose 4-phosphate + H2O + NAD+ <-> 4-Phospho-D-erythronate + 2 H+ + NADH  (cytosol)
   Rhea 12056, 12057; KEGG R01825; MetaNetX MNXR97842

61. Erythronate 4-phosphate (4per) dehydrogenase, EC 1.1.1.290
   4-Phospho-D-erythronate + NAD+ <-> H+ + NADH + 2-Oxo-3-hydroxy-4-phosphobutanoate  (cytosol)
   Genes: CLOINNGCF_009876375_06905
   Rhea 18829, 18830; KEGG R04210; MetaNetX MNXR102495

62. GDP diphosphokinase, EC 2.7.6.5
   ATP + GDP -> AMP + H+ + Guanosine 3',5'-bis(diphosphate)  (cytosol)
   Genes: CLOINNGCF_009876375_00350
   Rhea 28098, 28099; MetaNetX MNXR100088

63. Guanosine-3',5'-bis(diphosphate) 3'-diphosphatase, EC 3.1.7.2
   H2O + Guanosine 3',5'-bis(diphosphate) -> GDP + Diphosphate  (cytosol)
   Genes: CLOINNGCF_009876375_00350
   Rhea 14253, 14254; KEGG R00336; MetaNetX MNXR103109

64. GTP cyclohydrolase I, EC 3.5.4.16
   GTP + H2O -> 2-Amino-4-hydroxy-6-(erythro-1,2,3-trihydroxypropyl)dihydropteridine triphosphate + Formate + H+  (cytosol)
   Rhea 17473, 17474; KEGG R00424; MetaNetX MNXR100453

65. Dihydroneopterin triphosphate pyrophosphatase, EC 3.6.1.67
   2-Amino-4-hydroxy-6-(erythro-1,2,3-trihydroxypropyl)dihydropteridine triphosphate + H2O -> Dihydroneopterin monophosphate + H+ + Diphosphate  (cytosol)
   Genes: CLOINNGCF_009876375_00985 or CLOINNGCF_009876375_03475
   Rhea 25302, 25303; KEGG R04638; MetaNetX MNXR97680

66. Dihydroneopterin monophosphate dephosphorylase, EC 3.6.1.-
   Dihydroneopterin monophosphate + H2O -> Dihydroneopterin + Phosphate  (cytosol)
   Genes: CLOINNGCF_009876375_00985 or CLOINNGCF_009876375_03475
   Rhea 25306, 25307; KEGG R04621; MetaNetX MNXR126238

67. GTP cyclohydrolase II (25drapp), EC 3.5.4.25
   GTP + 3 H2O -> 2,5-Diamino-6-(ribosylamino)-4-(3H)-pyrimidinone 5'-phosphate + Formate + 2 H+ + Diphosphate  (cytosol)
   Genes: CLOINNGCF_009876375_07050
   Rhea 23704, 23705; KEGG R00425; MetaNetX MNXR100455

68. Diaminohydroxyphosphoribosylaminopryrimidine deaminase (25drapp), EC 3.5.4.26
   2,5-Diamino-6-(ribosylamino)-4-(3H)-pyrimidinone 5'-phosphate + H2O + H+ -> 5-Amino-6-(5'-phosphoribosylamino)uracil + Ammonium  (cytosol)
   Genes: CLOINNGCF_009876375_07695
   Rhea 21868, 21869; KEGG R03459; MetaNetX MNXR97435

69. 5-amino-6-(5-phosphoribosylamino)uracil reductase, EC 1.1.1.193
   5-Amino-6-(5'-phosphoribosylamino)uracil + H+ + NADPH -> 5-Amino-6-(5'-phosphoribitylamino)uracil + NADP+  (cytosol)
   Genes: CLOINNGCF_009876375_07060 or CLOINNGCF_009876375_07695
   Rhea 17845, 17846; KEGG R03458; MetaNetX MNXR95898

70. Pyrimidine phosphatase, EC 3.1.3.-, 3.1.3.104
   5-Amino-6-(5'-phosphoribitylamino)uracil + H2O -> 4-(1-D-Ribitylamino)-5-aminouracil + Phosphate  (cytosol)
   Genes: CLOINNGCF_009876375_10585
   Rhea 25197, 25198; KEGG R07280; MetaNetX MNXR96145

71. GTP diphosphokinase, EC 2.7.6.5
   ATP + GTP -> AMP + Guanosine 3'-diphosphate 5'-triphosphate + H+  (cytosol)
   Genes: CLOINNGCF_009876375_00350 or CLOINNGCF_009876375_09855
   Rhea 22088, 22089; KEGG R00429; MetaNetX MNXR100457

72. Guanosine-5'-triphosphate,3'-diphosphate diphosphatase, EC 3.6.1.11, 3.6.1.40
   Guanosine 3'-diphosphate 5'-triphosphate + H2O -> H+ + Phosphate + Guanosine 3',5'-bis(diphosphate)  (cytosol)
   Rhea 13073, 13074; KEGG R03409; MetaNetX MNXR100099

73. Hydroxyethylthiazole kinase, EC 2.7.1.50
   4-Methyl-5-(2-hydroxyethyl)-thiazole + ATP -> 4-Methyl-5-(2-phosphoethyl)-thiazole + ADP + H+  (cytosol)
   Genes: CLOINNGCF_009876375_12780 or CLOINNGCF_009876375_14745
   Rhea 24212, 24213; KEGG R04448; MetaNetX MNXR100611

74. Hydroxymethylpyrimidine kinase (ATP), EC 2.7.1.49
   4-Amino-5-hydroxymethyl-2-methylpyrimidine + ATP -> 4-Amino-2-methyl-5-phosphomethylpyrimidine + ADP + H+  (cytosol)
   Genes: CLOINNGCF_009876375_02155
   MetaNetX MNXR143164

75. Phosphomethylpyrimidine kinase, EC 2.7.4.7
   4-Amino-2-methyl-5-phosphomethylpyrimidine + ATP -> 2-Methyl-4-amino-5-hydroxymethylpyrimidine diphosphate + ADP  (cytosol)
   Genes: CLOINNGCF_009876375_02155 or CLOINNGCF_009876375_21215
   MetaNetX MNXR143305

76. 2-Methyl-4-amino-5-hydroxymethylpyrimidine diphosphatase
   2-Methyl-4-amino-5-hydroxymethylpyrimidine diphosphate + H2O -> 4-Amino-2-methyl-5-phosphomethylpyrimidine + H+ + Phosphate  (cytosol)
   Genes: CLOINNGCF_009876375_10590 or CLOINNGCF_009876375_13565
   MetaNetX MNXR142616

77. Isochorismate synthase, EC 5.4.4.2
   Chorismate <-> Isochorismate  (cytosol)
   Rhea 18985, 18986; KEGG R01717; MetaNetX MNXR100784

78. Isochorismatase, EC 3.3.2.1
   H2O + Isochorismate -> 2,3-Dihydro-2,3-dihydroxybenzoate + Pyruvate  (cytosol)
   Genes: CLOINNGCF_009876375_05580 or CLOINNGCF_009876375_05980 or CLOINNGCF_009876375_10500
   Rhea 11112, 11113; KEGG R03037; MetaNetX MNXR100785

79. 2,3-dihydro-2,3-dihydroxybenzoate dehydrogenase, EC 1.3.1.28
   2,3-Dihydro-2,3-dihydroxybenzoate + NAD+ <-> 2,3-Dihydroxybenzoate + H+ + NADH  (cytosol)
   Genes: CLOINNGCF_009876375_08410
   Rhea 23824, 23825; KEGG R01505; MetaNetX MNXR97368

80. L threonine kinase, EC 2.7.1.177
   ATP + L-Threonine -> ADP + H+ + L-Threonine O-3-phosphate  (cytosol)
   Genes: CLOINNGCF_009876375_10925 or CLOINNGCF_009876375_11050
   Rhea 33707, 33708; KEGG R06531; MetaNetX MNXR101251

81. NAD diphosphatase, EC 3.6.1.22, 3.6.1.9
   H2O + NAD+ -> AMP + 2 H+ + NMN  (cytosol)
   Genes: CLOINNGCF_009876375_00595
   Rhea 11800, 11801; KEGG R00103; MetaNetX MNXR101861

82. Nicotinamide-nucleotide adenylyltransferase, EC 2.7.7.1, 2.7.7.18
   ATP + H+ + NMN -> NAD+ + Diphosphate  (cytosol)
   Genes: CLOINNGCF_009876375_09100
   Rhea 21360, 21361; KEGG R00137; MetaNetX MNXR95841

83. NAD kinase, EC 2.7.1.23
   ATP + NAD+ -> ADP + H+ + NADP+  (cytosol)
   Genes: CLOINNGCF_009876375_12670
   Rhea 18629, 18630; KEGG R00104; MetaNetX MNXR101882

84. NAD synthase (nh3), EC 6.3.1.5, 6.3.5.1
   ATP + Deamino-NAD+ + Ammonium -> AMP + H+ + NAD+ + Diphosphate  (cytosol)
   Genes: CLOINNGCF_009876375_19490
   Rhea 21188, 21189; KEGG R00189; MetaNetX MNXR101897

85. Naphthoate synthase, EC 4.1.3.36
   O-Succinylbenzoyl-CoA -> CoA + 1,4-Dihydroxy-2-naphthoate  (cytosol)
   Genes: CLOINNGCF_009876375_21775
   Rhea 15525, 15526; KEGG R04150; MetaNetX MNXR102012